KBase model GCF_000325705.1: Biotin metabolism
Organism: Echinicola vietnamensis DSM 17526
3 reactions and 4 genes.
The model file names no subsystems; reactions are grouped by the subsystem or pathway that their identifiers have in BiGG, VMH, KEGG or MetaCyc, so a group may be only a fragment of its pathway.

- L-Alanine + H+ + Pimeloyl-CoA -> CoA + CO2 + 8-Amino-7-oxononanoate in the cytosol. 6-Carboxyhexanoyl-CoA:L-alanine C-carboxyhexanoyltransferase (decarboxylating) (EC 2.3.1.47), encoded by ECHVI_RS04210 and ECHVI_RS00460.
- S-Adenosyl-L-methionine + 8-Amino-7-oxononanoate <-> 7-8-Diaminononanoate + S-Adenosyl-4-methylthio-2-oxobutanoate in the cytosol. S-Adenosyl-L-methionine:8-amino-7-oxononanoate aminotransferase (EC 2.6.1.62), encoded by ECHVI_RS13605.
- ATP + CO2 + 7-8-Diaminononanoate -> ADP + Phosphate + 3 H+ + Dethiobiotin in the cytosol. 7,8-Diaminononanoate:carbon-dioxide cyclo-ligase (EC 6.3.3.3), encoded by ECHVI_RS00465.